Pyrimidine metabolism in an organism or community that the file does not name
Subsystem of allWorkspace (diCenzo-GC/Tn-Core), a genome-scale metabolic model of an organism or community that the file does not name. It holds 50 reactions and 40 genes.
The model file names no subsystems; reactions are grouped by the subsystem or pathway that their identifiers have in BiGG, VMH, KEGG or MetaCyc, so a group may be only a fragment of its pathway.

- NADP + Hydrouracil ⇌ H+ + NADPH + Uracil in the cytosol. 5,6-Dihydrouracil:NADP+ oxidoreductase (EC 1.3.1.2), encoded by smc01815. PROTEIN_ASSOCIATION:smc01815;KEGG_RID:R00978;PROTEIN_CLASS:1.3.1.2
- PPi + UMP ⇌ Uracil + PRPP in the cytosol. UMP:pyrophosphate phosphoribosyltransferase (EC 2.4.2.9), encoded by smc04121. PROTEIN_ASSOCIATION:upp;KEGG_RID:R00966;PROTEIN_CLASS:2.4.2.9
- ribose-5-phosphate + Uracil → H2O + Pseudouridine 5'-phosphate in the cytosol. Uracil hydro-lyase (adding D-ribose 5-phosphate) (EC 3.2.-.-, 4.2.1.70), encoded by smc01099 or smc00321. PROTEIN_ASSOCIATION:(truA and truB);KEGG_RID:R01055;PROTEIN_CLASS:4.2.1.70
- H+ + Phosphate + Deoxyuridine ⇌ deoxyribose-1-phosphate + Uracil in the cytosol. deoxyuridine:orthophosphate 2-deoxy-D-ribosyltransferase (EC 2.4.2.1, 2.4.2.23, 2.4.2.3), encoded by smc00850 or smc04123. PROTEIN_ASSOCIATION:(smc00850 or deoD);KEGG_RID:R02484;PROTEIN_CLASS:2.4.2.4
- H+ + Phosphate + Thymidine ⇌ deoxyribose-1-phosphate + Thymine in the cytosol. Thymidine:orthophosphate deoxyribosyltransferase (EC 2.4.2.2, 2.4.2.4), encoded by smc04122. PROTEIN_ASSOCIATION:deoA;KEGG_RID:R01570;PROTEIN_CLASS:2.4.2.4
- NADP + Dihydrothymine ⇌ H+ + NADPH + Thymine in the cytosol. 5,6-Dihydrothymine:NADP+ oxidoreductase (EC 1.3.1.2), encoded by smc01815. PROTEIN_ASSOCIATION:smc01815;KEGG_RID:R01415;PROTEIN_CLASS:1.3.1.2
- PRPP + Orotate → PPi + Orotidylic acid in the cytosol. Orotidine-5'-phosphate:pyrophosphate phosphoribosyltransferase (EC 2.4.2.10), encoded by smc02165. PROTEIN_ASSOCIATION:pyrE;KEGG_RID:R01870;PROTEIN_CLASS:2.4.2.10
- H+ + Orotidylic acid → CO2 + UMP in the cytosol. Orotidine-5'-phosphate carboxy-lyase (EC 4.1.1.23), encoded by smc00412. PROTEIN_ASSOCIATION:pyrF;KEGG_RID:R00965;PROTEIN_CLASS:4.1.1.23
- H2O + UMP → H+ + Phosphate + Uridine in the cytosol. Uridine 5'-monophosphate phosphohydrolase (EC 3.1.3.5), encoded by smc04018. PROTEIN_ASSOCIATION:smc04018;KEGG_RID:R00963;PROTEIN_CLASS:3.1.3.5
- ATP + UMP ⇌ ADP + UDP in the cytosol. ATP:nucleoside-phosphate phosphotransferase (EC 2.7.4.14, 2.7.4.22, 2.7.4.4), encoded by smc02099. PROTEIN_ASSOCIATION:pyrH;KEGG_RID:R00158;PROTEIN_CLASS:2.7.4.14
- H2O + 2',3'-Cyclic CMP → 3'-CMP in the cytosol. 2',3'-Cyclic CMP 3'-nucleotidohydrolase (EC 3.1.4.16), encoded by smc04449. PROTEIN_ASSOCIATION:cpdB;KEGG_RID:R03929;PROTEIN_CLASS:3.1.4.16
- H+ + H2O + Cytosine → NH3 + Uracil in the cytosol. Cytosine aminohydrolase (EC 3.5.4.1), encoded by smc02420 or smb20128 or sma2371. PROTEIN_ASSOCIATION:(smc02420 or smb20128 or codA);KEGG_RID:R00974;PROTEIN_CLASS:3.5.4.1
- ATP + UDP ⇌ ADP + UTP in the cytosol. ATP:nucleoside-diphosphate phosphatransferase (EC 2.7.4.6), encoded by smc00595. PROTEIN_ASSOCIATION:ndk;KEGG_RID:R00156;PROTEIN_CLASS:2.7.4.6
- ATP + NH3 + UTP ⇌ 2 H+ + ADP + Phosphate + CTP in the cytosol. UTP:ammonia ligase(ADP-forming) (EC 6.3.4.2), encoded by smc01025. PROTEIN_ASSOCIATION:pyrG;KEGG_RID:R00571;PROTEIN_CLASS:6.3.4.2
- ATP + CDP ⇌ ADP + CTP in the cytosol. ATP:nucleoside-diphosphate phosphatransferase (EC 2.7.4.6), encoded by smc00595. PROTEIN_ASSOCIATION:ndk;KEGG_RID:R00570;PROTEIN_CLASS:2.7.4.6
- H+ + H2O + CTP → NH3 + UTP in the cytosol. CTP aminohydrolase (EC 3.5.4.13), encoded by smc02218. PROTEIN_ASSOCIATION:smc02218;KEGG_RID:R00568;PROTEIN_CLASS:3.5.4.13
- ATP + H2O + L-Glutamine + UTP → 2 H+ + ADP + Phosphate + L-Glutamate + CTP in the cytosol. UTP:ammonia ligase(ADP-forming) (EC 6.3.4.2), encoded by smc01025. PROTEIN_ASSOCIATION:pyrG;KEGG_RID:R00573;PROTEIN_CLASS:6.3.4.2
- H2O + Hydrouracil → H+ + 3-Ureidopropanoate in the cytosol. 5,6-Dihydrouracil amidohydrolase (EC 3.5.2.2), encoded by smc01821. PROTEIN_ASSOCIATION:dht;KEGG_RID:R02269;PROTEIN_CLASS:3.5.2.2
- 2 H+ + H2O + 3-Ureidopropanoate → CO2 + NH3 + beta-Alanine in the cytosol. N-Carbamoyl-beta-alanine amidohydrolase (EC 3.5.1.6), encoded by smc01820. PROTEIN_ASSOCIATION:smc01820;KEGG_RID:R00905;PROTEIN_CLASS:3.5.1.6
- H2O + UppppU → UMP + UTP in the cytosol. P1,P4-Bis(5'-nucleosyl)-tetraphosphate nucleotidohydrolase (EC 3.6.1.17), encoded by smc02106. PROTEIN_ASSOCIATION:smc02106;KEGG_RID:R00969;PROTEIN_CLASS:3.6.1.17
- ATP + dCMP ⇌ ADP + dCDP in the cytosol. ATP:CMP phosphotransferase (EC 2.7.4.14, 2.7.4.25), encoded by smc00334. PROTEIN_ASSOCIATION:cmk;KEGG_RID:R01665;PROTEIN_CLASS:2.7.4.14
- ATP + dCDP ⇌ ADP + dCTP in the cytosol. ATP:nucleoside-diphosphate phosphatransferase (EC 2.7.4.6), encoded by smc00595. PROTEIN_ASSOCIATION:ndk;KEGG_RID:R02326;PROTEIN_CLASS:2.7.4.6
- H+ + H2O + dCTP ⇌ NH3 + dUTP in the cytosol. dCTP aminohydrolase (EC 3.5.4.13), encoded by smc02218. PROTEIN_ASSOCIATION:smc02218;KEGG_RID:R02325;PROTEIN_CLASS:3.5.4.13
- ATP + dUDP ⇌ ADP + dUTP in the cytosol. ATP:nucleoside-diphosphate phosphatransferase (EC 2.7.4.6), encoded by smc00595. PROTEIN_ASSOCIATION:ndk;KEGG_RID:R02331;PROTEIN_CLASS:2.7.4.6
- H2O + dUTP → PPi + dUMP in the cytosol. dUTP nucleotidohydrolase (EC 3.6.1.19, 3.6.1.23), encoded by smc00461 or smc01051. PROTEIN_ASSOCIATION:(dut or mazG);KEGG_RID:R02100;PROTEIN_CLASS:3.6.1.23
- ATP + Deoxyuridine ⇌ ADP + dUMP in the cytosol. ATP:deoxyuridine 5'-phosphotransferase (EC 2.7.1.21), encoded by smc02736. PROTEIN_ASSOCIATION:tdk;KEGG_RID:R02099;PROTEIN_CLASS:2.7.1.21
- dUMP + 5-10-Methylenetetrahydrofolate → dTMP + Dihydrofolate in the cytosol. 5,10-Methylenetetrahydrofolate:dUMP C-methyltransferase (EC 2.1.1.45), encoded by smc01444. PROTEIN_ASSOCIATION:thyA;KEGG_RID:R02101;PROTEIN_CLASS:2.1.1.45
- ATP + Thymidine ⇌ ADP + dTMP in the cytosol. ATP:thymidine 5'-phosphotransferase (EC 2.7.1.21), encoded by smc02736. PROTEIN_ASSOCIATION:tdk;KEGG_RID:R01567;PROTEIN_CLASS:2.7.1.21
- ATP + dTMP ⇌ ADP + dTDP in the cytosol. ATP:dTMP phosphotransferase (EC 2.7.4.12, 2.7.4.13, 2.7.4.9), encoded by smc01189. PROTEIN_ASSOCIATION:tmk;KEGG_RID:R02094;PROTEIN_CLASS:2.7.4.9
- ATP + dTDP ⇌ ADP + TTP in the cytosol. ATP:nucleoside-diphosphate phosphatransferase (EC 2.7.4.6), encoded by smc00595. PROTEIN_ASSOCIATION:ndk;KEGG_RID:R02093;PROTEIN_CLASS:2.7.4.6
- H2O + dTMP → H+ + Phosphate + Thymidine in the cytosol. Thymidylate 5'-phosphohydrolase (EC 3.1.3.35, 3.1.3.5), encoded by smc04018. PROTEIN_ASSOCIATION:smc04018;KEGG_RID:R01569;PROTEIN_CLASS:3.1.3.5
- H2O + dUMP → H+ + Phosphate + Deoxyuridine in the cytosol. 5'-nucleotidase (dUMP) (EC 3.1.3.5), encoded by smc04018 or smc02063. PROTEIN_ASSOCIATION:(smc04018 or surE);KEGG_RID:R02102;PROTEIN_CLASS:3.1.3.5
- ATP + dUMP ⇌ ADP + dUDP in the cytosol. ATP:dTMP phosphotransferase (EC 2.7.4.4, 2.7.4.9), encoded by smc02099. PROTEIN_ASSOCIATION:pyrH;KEGG_RID:R02098;PROTEIN_CLASS:2.7.4.9
- O2 + S-Dihydroorotate → H2O2 + Orotate in the cytosol. (S)-Dihydroorotate:oxygen oxidoreductase (EC 1.3.3.1, 1.3.98.1), encoded by smc02245. PROTEIN_ASSOCIATION:pyrD;KEGG_RID:R01867;PROTEIN_CLASS:1.3.99.11
- H2O + CMP → H+ + Phosphate + Cytidine in the cytosol. Cytidine-5'-monophosphate phosphohydrolase (EC 3.1.3.5, 3.1.3.91), encoded by smc04018. PROTEIN_ASSOCIATION:smc04018;KEGG_RID:R00511;PROTEIN_CLASS:3.1.3.5
- H+ + H2O + Cytidine → NH3 + Uridine in the cytosol. Cytidine aminohydrolase (EC 3.5.4.5), encoded by smc04124. PROTEIN_ASSOCIATION:cdd;KEGG_RID:R01878;PROTEIN_CLASS:3.5.4.5
- Cytidine + ITP ⇌ CMP + IDP in the cytosol. ITP:cytidine 5'-phosphotransferase (EC 2.7.1.48), encoded by smc00334. PROTEIN_ASSOCIATION:cmk;KEGG_RID:R00962;PROTEIN_CLASS:2.7.1.48
- ATP + CMP ⇌ ADP + CDP in the cytosol. ATP:CMP phosphotransferase (EC 2.7.4.14, 2.7.4.25), encoded by smc00334. PROTEIN_ASSOCIATION:cmk;KEGG_RID:R00512;PROTEIN_CLASS:2.7.4.14
- trdrd + CDP → H2O + trdox + dCDP in the cytosol. Ribonucleotide reductase: CDP (EC 1.17.4.1), encoded by smc01237. PROTEIN_ASSOCIATION:nrdJ;PROTEIN_CLASS:1.17.4.1
- H+ + trdox + NADPH ⇌ trdrd + NADP in the cytosol. TRDR (EC 1.6.4.5, 1.8.1.9), encoded by smc01224 or sma1890 or smc01159. PROTEIN_ASSOCIATION:(trxB or sma1890 or smc01159);KEGG_RID:R02016;PROTEIN_CLASS:1.8.1.9
- trdrd + UDP → H2O + trdox + dUDP in the cytosol. Ribonucleotide reductase: UDP (EC 1.17.4.1), encoded by smc01237. PROTEIN_ASSOCIATION:nrdJ;PROTEIN_CLASS:1.17.4.1
- H2O + 2',3'-Cyclic UMP → 3'-UMP in the cytosol. 2',3'-Cyclic UMP 3'-nucleotidohydrolase (EC 3.1.4.16), encoded by smc04449. PROTEIN_ASSOCIATION:cpdB;KEGG_RID:R03538;PROTEIN_CLASS:3.1.4.16
- H+ + H2O + 5-Methylcytosine → NH3 + Thymine in the cytosol. 5-Methylcytosine aminohydrolase (EC 3.5.4.1), encoded by smc02420 or smb20128 or sma2371. PROTEIN_ASSOCIATION:(smc02420 or smb20128 or codA);KEGG_RID:R01411;PROTEIN_CLASS:3.5.4.1
- H2O + dCMP → H+ + Phosphate + Deoxycytidine in the cytosol. 2'-Deoxycytidine 5'-monophosphate phosphohydrolase (EC 3.1.3.-, 3.1.3.5), encoded by smc04018. PROTEIN_ASSOCIATION:smc04018;KEGG_RID:R01664;PROTEIN_CLASS:3.1.3.5
- H+ + H2O + Deoxycytidine → NH3 + Deoxyuridine in the cytosol. Deoxycytidine aminohydrolase (EC 3.5.4.14, 3.5.4.5), encoded by smc04124. PROTEIN_ASSOCIATION:cdd;KEGG_RID:R02485;PROTEIN_CLASS:3.5.4.5
- H2O + S-Dihydroorotate ⇌ H+ + N-Carbamoyl-L-aspartate in the cytosol. (S)-Dihydroorotate amidohydrolase (EC 3.5.2.3), encoded by smc01361 or smc02166. PROTEIN_ASSOCIATION:(smc01361 or pyrC);KEGG_RID:R01993;PROTEIN_CLASS:3.5.2.3
- 2 ATP + H2O + H2CO3 + L-Glutamine → H+ + 2 ADP + Phosphate + L-Glutamate + Carbamoylphosphate in the cytosol. Carbon-dioxide:L-glutamine amido-ligase (ADP-forming, (EC 6.3.5.5), encoded by smc01569 and (smb21227 or smc01215). PROTEIN_ASSOCIATION:(carA and (smb21227 or carB));KEGG_RID:R00575;PROTEIN_CLASS:6.3.5.5
- L-Aspartate + Carbamoylphosphate → 2 H+ + Phosphate + N-Carbamoyl-L-aspartate in the cytosol. Carbamoyl-phosphate:L-aspartate carbamoyltransferase (EC 2.1.3.2), encoded by smc01360. PROTEIN_ASSOCIATION:pyrB;KEGG_RID:R01397;PROTEIN_CLASS:2.1.3.2
- H2O + Dihydrothymine → H+ + 3-Ureidoisobutyrate in the cytosol. 5,6-Dihydrothymine amidohydrolase (EC 3.5.2.2), encoded by smc01821. PROTEIN_ASSOCIATION:dht;KEGG_RID:R03055;PROTEIN_CLASS:3.5.2.2
- 2 H+ + H2O + 3-Ureidoisobutyrate → CO2 + NH3 + 3-Aminoisobutanoate in the cytosol. 3-Ureidoisobutyrate amidohydrolase (EC 3.5.1.6), encoded by smc01820. PROTEIN_ASSOCIATION:smc01820;KEGG_RID:R04666;PROTEIN_CLASS:3.5.1.6